Gut microbiome atlas model msp_0359: Reactions with no subsystem (part 1 of 3)
Organism: Mitsuokella jalaludinii (metagenomic species pangenome msp_0359)
500 reactions.

1. Triphosphate phosphohydrolase, EC 3.6.1.25, 3.6.1.1
   Phosphate + PPi => H2O + Triphosphate  (cytosol)

2. ATP:polyphosphate phosphotransferase, EC 2.7.4.1
   ADP + H+ + Triphosphate => ATP + PPi  (cytosol)

3. adenylate kinase (Inorganic triphosphate), EC 2.7.4.3
   AMP + H+ + Triphosphate <=> ADP + PPi  (cytosol)

4. Adenosine 3',5'-bisphosphate 3'(2')-phosphohydrolase, EC 3.1.3.7
   H2O + Adenosine 3-5-bisphosphate => Phosphate + AMP + H+  (cytosol)

5. S-Adenosyl-L-homocysteine aminohydrolase, EC 3.5.4.28
   NH3 + S-Inosyl-L-homocysteine => H2O + S-Adenosyl-homocysteine + H+  (cytosol)

6. S-Adenosyl-L-methionine:uroporphyrin-III C-methyltransferase, EC 2.1.1.107
   2 S-Adenosyl-L-methionine + 2 H+ + Uroporphyrin III <=> 2 S-Adenosyl-homocysteine + Sirohydrochlorin  (cytosol)

7. S-adenosyl-L-methionine:cobalt-factor-II C20-methyltransferase, EC 2.1.1.151
   S-Adenosyl-L-methionine + Cobalt-precorrin 2 <=> S-Adenosyl-homocysteine + H+ + Cobalt-precorrin 3  (cytosol)

8. precorrin-6Y C5,15-methyltransferase (decarboxylating), EC 2.1.1.132
   2 S-Adenosyl-L-methionine + Cobalt-precorrin 6B <=> CO2 + 2 S-Adenosyl-homocysteine + H+ + Cobalt-precorrin 8  (cytosol)

9. uroporphyrinogen methyltransferase, EC 2.1.1.107
   2 S-Adenosyl-L-methionine + UroporphyrinogenIII <=> 2 S-Adenosyl-homocysteine + 4 H+ + Sirohydrochlorin  (cytosol)

10. sirohydrochlorin ferrochelatase
   Fe2+ + Sirohydrochlorin <=> 2 H+ + Siroheme  (cytosol)

11. Biomass_Bacteria
   54.613 H2O + 59.98 ATP + 0.001787 NAD + 4.5e-05 NADH + 0.000335 NADPH + 0.000112 NADP + 0.000168 CoA + 0.01128 NH3 + 0.000223 FAD + 0.000223 Pyridoxal phosphate + 0.000223 S-Adenosyl-L-methionine + 0.000279 Acetyl-CoA + 0.2557 L-Glutamate + 0.000223 Heme + 0.003008 Mn2+ + 0.5953 Glycine + 0.003008 Zn2+ + 0.4991 L-Alanine + 0.2091 GTP + 0.3334 L-Lysine + 0.2342 L-Aspartate + 0.000223 GSH + 0.00376 Sulfate + 0.2874 L-Arginine + 0.1298 CTP + 0.2557 L-Glutamine + 0.2097 L-Serine + 0.000223 TPP + 0.003008 Cu2+ + 0.1493 L-Methionine + 0.1401 UTP + 0.004512 Ca2+ + 0.05523 L-Tryptophan + 0.18 L-Phenylalanine + 0.134 L-Tyrosine + 3.1e-05 Malonyl-CoA + 9.8e-05 Succinyl-CoA + 0.08899 L-Cysteine + 0.000223 Tetrahydrofolate + 0.004512 Cl- + 0.4378 L-Leucine + 0.02481 dATP + 0.03327 Putrescine + 0.0921 L-Histidine + 0.000223 5-10-Methylenetetrahydrofolate + 0.2148 L-Proline + 0.2342 L-Asparagine + 0.003008 Co2+ + 0.4119 L-Valine + 0.2465 L-Threonine + 0.000223 10-Formyltetrahydrofolate + 0.000223 Chorismate + 0.000223 Riboflavin + 0.02561 dGTP + 0.007519 Mg + 0.006744 Spermidine + 0.2823 L-Isoleucine + 0.000223 5-Methyltetrahydrofolate + 0.02561 dCTP + 0.02481 TTP + 0.000223 Siroheme + 5.5e-05 Bactoprenyl diphosphate + 0.006767 Fe2+ + 0.006767 fe3 + 0.001345 two linked disacharide tripeptide murein units (uncrosslinked, middle of chain) + 0.000605 two disacharide linked murein units, tripeptide crosslinked tetrapeptide (A2pm->D-ala) (middle of chain) + 0.005381 two linked disacharide tetrapeptide murein units (uncrosslinked, middle of chain) + 0.005448 two disacharide linked murein units, tetrapeptide corsslinked tetrapeptide (A2pm->D-ala) (middle of chain) + 0.000673 three disacharide linked murein units (tetrapeptide crosslinked tetrapeptide (A2pm->D-ala) & tetrapeptide corsslinked tetrapeptide (A2pm->D-ala)) (middle of chain) => 59.81 ADP + 58.8062 Phosphate + 0.7498 PPi + 59.81 H+ + Biomass  (cytosol)

12. D-Mannitol-1-phosphate:NAD+ 5-oxidoreductase, EC 1.1.1.17
   NAD + D-mannitol-1-phosphate <=> NADH + H+ + D-fructose-6-phosphate  (cytosol)

13. Pyrophosphate:D-fructose-6-phosphate 1-phosphotransferase, EC 2.7.1.90
   PPi + D-fructose-6-phosphate => Phosphate + H+ + D-fructose-1,6-bisphosphate  (cytosol)

14. CTP:D-fructose-6-phosphate 1-phosphotransferase, EC 2.7.1.11
   CTP + D-fructose-6-phosphate => CDP + D-fructose-1,6-bisphosphate  (cytosol)

15. CTP:pyruvate O2-phosphotransferase, EC 2.7.1.40
   Phosphoenolpyruvate + CDP => Pyruvate + CTP  (cytosol)

16. Cystathionine L-homocysteine-lyase (deaminating), EC 4.4.1.8
   H2O + Cystathionine <=> NH3 + Pyruvate + Homocysteine  (cytosol)

17. 2-Acetolactate pyruvate-lyase (carboxylating), EC 2.2.1.6
   TPP + ALCTT <=> Pyruvate + 2-Hydroxyethyl-ThPP  (cytosol)

18. (2S)-2-{[1-(R)-carboxyethyl]amino}pentanoate dehydrogenase (NAD+,, EC 1.5.1.28
   NADH + Pyruvate + H+ + L-Norvaline => H2O + NAD + (2S)-2-{[1-(R)-Carboxyethyl]amino}pentanoate  (cytosol)

19. rxn05938, EC 1.2.7.1
   CoA + Pyruvate + Oxidizedferredoxin => CO2 + Acetyl-CoA + H+ + Reducedferredoxin  (cytosol)

20. Acetyl-CoA:chloramphenicol O3-acetyltransferase, EC 2.3.1.28
   Acetyl-CoA + Chloramphenicol => CoA + Chloramphenicol 3-acetate  (cytosol)

21. Acyl-CoA:beta-D-galactoside 6-acetyltransferase, EC 2.3.1.18
   Acetyl-CoA + beta-D-Galactoside => CoA + 6-Acetyl-beta-D-galactoside  (cytosol)

22. Acetyl-CoA:carbon-dioxide ligase (ADP-forming), EC 6.4.1.2
   Acetyl-CoA + Carboxybiotin-carboxyl-carrier protein => Malonyl-CoA + Holo-[carboxylase]  (cytosol)

23. biotin-carboxyl-carrier-protein:carbon-dioxide ligase (ADP-forming), EC 6.3.4.14
   ATP + H2CO3 + Holo-[carboxylase] <=> ADP + Phosphate + H+ + Carboxybiotin-carboxyl-carrier protein  (cytosol)

24. Spermidine acetyltransferase (N8), EC 2.3.1.57
   Acetyl-CoA + Spermidine => CoA + H+ + N8-Acetylspermidine  (cytosol)

25. Spermidine acetyltransferase (spermine), EC 2.3.1.57
   2 Acetyl-CoA + Spermine => 2 CoA + 2 H+ + N1,N12-Diacetylspermine  (cytosol)

26. acetyl-CoA:phosphinothricin N-acetyltransferase, EC 2.3.1.183
   Acetyl-CoA + Phosphinothricin <=> CoA + N-Acetylphinothricin  (cytosol)

27. Hydrogen-sulfide:ferredoxin oxidoreductase, EC 1.8.7.1
   7 H+ + Sulfite + 3 Reducedferredoxin => 3 H2O + H2S + 3 Oxidizedferredoxin  (cytosol)

28. Reduced ferredoxin:H+ oxidoreductase, EC 1.12.7.2
   2 Oxidizedferredoxin + H2 => 2 H+ + 2 Reducedferredoxin  (cytosol)

29. Ferredoxin:NADP+ oxidoreductase, EC 1.18.1.2
   NADP + H+ + Reducedferredoxin <=> NADPH + Oxidizedferredoxin  (cytosol)

30. 2-oxoglutarate synthase (rev), EC 1.2.7.3
   CO2 + H+ + Succinyl-CoA + Reducedferredoxin <=> CoA + 2-Oxoglutarate + Oxidizedferredoxin  (cytosol)

31. 4-Hydroxy-L-glutamate:2-oxoglutarate aminotransferase, EC 2.6.1.23, 2.6.1.1
   2-Oxoglutarate + 4-Hydroxy-L-glutamate <=> L-Glutamate + 4-Hydroxy-2-oxoglutarate  (cytosol)

32. 10-Formyltetrahydrofolate:L-glutamate ligase (ADP-forming), EC 6.3.2.12, 6.3.2.17
   ATP + L-Glutamate + 10-Formyltetrahydrofolate => ADP + Phosphate + H+ + 10-Formyl-THF-L-glutamate  (cytosol)

33. 10-Formyltetrahydrofolyl L-glutamate:L-glutamate gamma-ligase, EC 6.3.2.17
   ATP + L-Glutamate + 10-Formyl-THF-L-glutamate => ADP + Phosphate + H+ + 10-Formyl-THF-polyglutamate  (cytosol)

34. Aromatic-amino-acid:2-oxoglutarate aminotransferase, EC 2.6.1.57
   L-Glutamate + Aromatic oxo acid => 2-Oxoglutarate + 3 H+ + Aromatic amino acid  (cytosol)

35. rxn11732, EC 1.1.1.95
   NADH + 2-Oxoglutarate + H+ => NAD + 2-Hydroxyglutarate  (cytosol)

36. 2-oxobutanoate:ferredoxin 2-oxidoreductase (CoA-propionylating), EC 1.2.7.1, 1.2.7.2
   CoA + 2-Oxobutyrate + Oxidizedferredoxin <=> CO2 + H+ + Propionyl-CoA + Reducedferredoxin  (cytosol)

37. 3-(indol-3-yl)pyruvate:ferredoxin oxidoreductase, EC 1.2.7.8
   CO2 + H+ + S-2-(Indol-3-yl)acetyl-CoA + Reducedferredoxin => CoA + Indolepyruvate + Oxidizedferredoxin  (cytosol)

38. Hydrogen-sulfide:ferredoxin oxidoreductase, EC 1.8.7.1
   3 H2O + Selenide + 6 Oxidizedferredoxin <=> 6 H+ + Selenite + 6 Reducedferredoxin  (cytosol)

39. Hydrogen selenide:NADP+ oxidoreductase, EC 1.8.1.2
   4 NADPH + 2 H+ + Selenite => 3 H2O + 4 NADP + Selenide  (cytosol)

40. AMP,sulfite:(acceptor) oxidoreductase, EC 1.8.99.2
   AMP + Cytochrome c3+ + Selenite => 2 H+ + Cytochrome c2+ + Adenylylselenate  (cytosol)

41. Ferrocytochrome-c:hydrogen-peroxide oxidoreductase, EC 1.11.1.5
   H2O2 + 2 H+ + 2 Cytochrome c2+ => 2 H2O + 2 Cytochrome c3+  (cytosol)

42. AMP,sulfite:(acceptor) oxidoreductase, EC 1.8.99.2
   2 Cytochrome c2+ + Adenylylselenate => AMP + 2 Cytochrome c3+ + Selenite  (cytosol)

43. Hydrogen selenide:NADP+ oxidoreductase, EC 1.8.1.2
   3 NADP + 9 H+ + Selenite => 3 H2O + 3 NADPH + Selenide  (cytosol)

44. Nitrite:(acceptor) oxidoreductase, EC 1.7.99.4
   2 H+ + 2 Cytochrome c2+ + Nitrate => H2O + Nitrite + 2 Cytochrome c3+  (cytosol)

45. ATP:adenylylsulfate 3'-phosphotransferase, EC 2.7.1.25
   ATP + Adenylylselenate <=> ADP + H+ + 3'-Phosphoadenylylselenate  (cytosol)

46. Phosphoenolpyruvate:protein-L-histidine N-pros-phosphotransferase, EC 2.7.3.9
   Pyruvate + H+ + Protein N-pros-phosphohistidine => Phosphoenolpyruvate + Protein histidine  (cytosol)

47. UTP:pyruvate O2-phosphotransferase, EC 2.7.1.40
   UDP + Phosphoenolpyruvate => Pyruvate + UTP  (cytosol)

48. PDH2, EC 1.2.7.1
   CoA + Pyruvate + FMN + H+ => CO2 + Acetyl-CoA + FMNH2  (cytosol)

49. TMDSf, EC 2.1.1.45
   5-10-Methylenetetrahydrofolate + dUMP + FMNH2 <=> FMN + Tetrahydrofolate + dTMP  (cytosol)

50. glycine-cleavage system (lipoamide) irreversible, mitochondrial, EC 2.1.2.10
   Tetrahydrofolate + S-aminomethyldihydrolipoamide <=> NH3 + 5-10-Methylenetetrahydrofolate + Dihydrolipoamide  (cytosol)

51. 5-Methyltetrahyfrofolate:(acceptor) oxidoreductase, EC 1.5.1.20, 1.7.99.5
   5-10-Methylenetetrahydrofolate + FADH2 <=> FAD + 5-Methyltetrahydrofolate  (cytosol)

52. 5,10-Methylenetetrahydrofolate:tRNA-UpsiC, EC 2.1.1.74
   5-10-Methylenetetrahydrofolate + FADH2 + tRNA UpsiC => FAD + Tetrahydrofolate + tRNA TpsiC  (cytosol)

53. Dihydrolipoamide:NAD+ oxidoreductase, EC 1.8.1.4
   NAD + Dihydrolipoamide <=> NADH + H+ + Lipoamide  (cytosol)

54. rxn90004, EC 2.7.1.40
   Pyruvate + dCTP <=> Phosphoenolpyruvate + dCDP  (cytosol)

55. ITP:pyruvate O2-phosphotransferase, EC 2.7.1.40
   Phosphoenolpyruvate + IDP => Pyruvate + ITP  (cytosol)

56. rxn90005, EC 2.7.1.40
   Pyruvate + TTP <=> Phosphoenolpyruvate + dTDP  (cytosol)

57. ITP:D-hexose 6-phosphotransferase, EC 2.7.1.1
   D-Glucose + ITP => D-glucose-6-phosphate + IDP  (cytosol)

58. D-Glucose-6-phosphate ketol-isomerase, EC 5.3.1.9
   D-glucose-6-phosphate <=> D-fructose-6-phosphate  (cytosol)

59. UTP:D-fructose-6-phosphate 1-phosphotransferase, EC 2.7.1.11
   UTP + D-fructose-6-phosphate => UDP + D-fructose-1,6-bisphosphate  (cytosol)

60. ITP:D-fructose-6-phosphate 1-phosphotransferase, EC 2.7.1.11
   ITP + D-fructose-6-phosphate => IDP + D-fructose-1,6-bisphosphate  (cytosol)

61. ITP:D-hexose 6-phosphotransferase, EC 2.7.1.1
   ITP + D-Hexose <=> IDP + D-Hexose 6-phosphate  (cytosol)

62. adentylate kinase (ITP), EC 2.7.4.3
   AMP + ITP <=> ADP + IDP  (cytosol)

63. D-Mannose-6-phosphate ketol-isomerase, EC 5.3.1.8
   D-mannose-6-phosphate <=> D-fructose-6-phosphate  (cytosol)

64. ITP:D-hexose 6-phosphotransferase, EC 2.7.1.1
   ITP + D-Fructose => D-fructose-6-phosphate + IDP  (cytosol)

65. ITP:D-hexose 6-phosphotransferase, EC 2.7.1.1
   ITP + D-Mannose => IDP + D-mannose-6-phosphate  (cytosol)

66. ITP:Sedoheptulose 7-phosphate 1-phosphotransferase, EC 2.7.1.11
   ITP + Sedoheptulose7-phosphate => IDP + Sedoheptulose 1,7-bisphosphate  (cytosol)

67. ITP:D-hexose 6-phosphotransferase, EC 2.7.1.1
   ITP + GLUM => IDP + D-Glucosamine phosphate  (cytosol)

68. ITP:D-hexose 6-phosphotransferase, EC 2.7.1.1
   ITP + Sorbitol => IDP + Sorbitol 6-phosphate  (cytosol)

69. UTP:Sedoheptulose 7-phosphate 1-phosphotransferase, EC 2.7.1.11
   UTP + Sedoheptulose7-phosphate => UDP + Sedoheptulose 1,7-bisphosphate  (cytosol)

70. ribonucleoside-triphosphate reductase (UTP) (flavodoxin)
   UTP + flavodoxin (reduced) <=> H2O + dUTP + flavodoxin (oxidized)  (cytosol)

71. flavodoxin reductase (NADPH), EC 1.18.1.2
   NADPH + H+ + flavodoxin (oxidized) <=> NADP + flavodoxin (reduced)  (cytosol)

72. ribonucleoside-triphosphate reductase (ATP) (flavodoxin)
   ATP + flavodoxin (reduced) <=> H2O + dATP + flavodoxin (oxidized)  (cytosol)

73. rxn90003, EC 2.7.2.3
   H+ + dATP + 3-Phosphoglycerate <=> dADP + 1,3-Bisphospho-D-glycerate  (cytosol)

74. 3-Phospho-D-glyceroyl phosphate phosphohydrolase, EC 3.6.1.7
   H2O + 1,3-Bisphospho-D-glycerate => Phosphate + 2 H+ + 3-Phosphoglycerate  (cytosol)

75. rxn90002, EC 2.7.2.3
   H+ + 3-Phosphoglycerate + dGTP <=> 1,3-Bisphospho-D-glycerate + dGDP  (cytosol)

76. ribonucleoside-triphosphate reductase (CTP) (flavodoxin)
   CTP + flavodoxin (reduced) <=> H2O + dCTP + flavodoxin (oxidized)  (cytosol)

77. UDP-N-acetylglucosamine diphosphorylase, EC 2.7.7.23
   UTP + N-Acetyl-D-glucosamine1-phosphate <=> PPi + UDP-N-acetyl-D-galactosamine  (cytosol)

78. UDP-N-acetyl-D-galactosamine pyrophosphohydrolase (periplasm), EC 3.6.1.45
   H2O + UDP-N-acetyl-D-galactosamine => UMP + N-Acetyl-D-galactosamine 1-phosphate  (cytosol)

79. UDPMurAc(oyl-L-Ala-D-gamma-Glu-L-Lys-D-Ala-D-Ala):undecaprenyl-, EC 2.7.8.13
   Undecaprenylphosphate + UDP-N-acetylmuramoyl-L-alanyl-D-glutamyl-L-lysyl-D-alanyl-D-alanine <=> UMP + N-acetylmuramoyl-L-alanyl-D-glutamyl-L-lysyl-D-alanyl-D-alanine-diphosphoundecaprenol  (cytosol)

80. UDP-N-acetylglucosamine-N-acetylmuramyl-(pentapeptide)pyrophosphoryl-undecaprenol N-acetylglucosamine transferase, EC 2.4.1.227
   UDP-N-acetylglucosamine + N-acetylmuramoyl-L-alanyl-D-glutamyl-L-lysyl-D-alanyl-D-alanine-diphosphoundecaprenol <=> UDP + Undecaprenyl-diphospho-N-acetylmuramoyl-(N-acetylglucosamine)-L-alanyl-D-glutamyl-L-lysyl-D-alanyl-D-alanine  (cytosol)

81. Undecaprenyl-diphospho-N-acetylmuramoyl-(N-acetylglucosamine)-, EC 6.3.1.2
   ATP + NH3 + Undecaprenyl-diphospho-N-acetylmuramoyl-(N-acetylglucosamine)-L-alanyl-D-glutamyl-L-lysyl-D-alanyl-D-alanine => ADP + Phosphate + H+ + Undecaprenyl-diphospho-N-acetylmuramoyl-(N-acetylglucosamine)-L-alanyl-D-glutaminyl-L-lysyl-D-alanyl-D-alanine  (cytosol)

82. (S)-2-Aceto-2-hydroxybutanoate pyruvate-lyase (carboxylating), EC 2.2.1.6
   2-Oxobutyrate + 2-Hydroxyethyl-ThPP => TPP + 2-Aceto-2-hydroxybutanoate  (cytosol)

83. D-xylulose-5-phosphate:thiamin diphosphate, EC 2.2.1.1, 2.2.1.3
   TPP + D-Xylulose5-phosphate <=> Glyceraldehyde3-phosphate + 2-(1,2-Dihydroxyethyl)-TPP  (cytosol)

84. D-Sedoheptulose-7-phosphate:thiamin diphosphate, EC 2.2.1.1
   TPP + Sedoheptulose7-phosphate <=> ribose-5-phosphate + 2-(1,2-Dihydroxyethyl)-TPP  (cytosol)

85. CTP:Sedoheptulose 7-phosphate 1-phosphotransferase, EC 2.7.1.11
   CTP + Sedoheptulose7-phosphate => CDP + Sedoheptulose 1,7-bisphosphate  (cytosol)

86. CTP:N-acylneuraminate cytidylyltransferase, EC 2.7.7.43
   CTP + N-Acylneuraminate => PPi + CMP-N-acylneuraminate  (cytosol)

87. CDP-diacylglycerol synthetase (n-C12:0), EC 2.7.7.41
   CTP + 1,2-didodecanoyl-sn-glycerol 3-phosphate <=> PPi + CDP-1,2-didodecanoylglycerol  (cytosol)

88. Phosphatidylserine syntase (n-C12:0), EC 2.7.8.8
   L-Serine + CDP-1,2-didodecanoylglycerol => CMP + H+ + phosphatidylserine didodecanoyl  (cytosol)

89. Phosphatidylserine decarboxylase (n-C12:0), EC 4.1.1.65
   2 H+ + phosphatidylserine didodecanoyl <=> CO2 + phosphatidylethanolamine didodecanoyl  (cytosol)

90. Phospholipase A1 (phosphatidylethanolamine, n-C12:0) (periplasm), EC 3.1.1.32
   H2O + phosphatidylethanolamine didodecanoyl => H+ + ddca + 2-Acyl-sn-glycero-3-phosphoethanolamine dodecanoyl  (cytosol)

91. fatty-acid-CoA ligase (dodecanoate transport via vectoral Co-A coupling), EC 6.2.1.3
   ATP + CoA + H+ + ddca => PPi + AMP + Lauroyl-CoA  (cytosol)

92. Lysophospholipase L2 (2-acylglycerophosphoethanolamine, n-C12:0), EC 3.1.1.5
   H2O + 2-Acyl-sn-glycero-3-phosphoethanolamine dodecanoyl => H+ + Glycerophosphoethanolamine + ddca  (cytosol)

93. CDP-diacylglycerol synthetase (n-C14:0), EC 2.7.7.41
   CTP + 1,2-ditetradecanoyl-sn-glycerol 3-phosphate <=> PPi + CDP-1,2-ditetradecanoylglycerol  (cytosol)

94. Phosphatidylserine syntase (n-C14:0), EC 2.7.8.8
   L-Serine + CDP-1,2-ditetradecanoylglycerol => CMP + H+ + phosphatidylserine ditetradecanoyl  (cytosol)

95. Phosphatidylserine decarboxylase (n-C14:0), EC 4.1.1.65
   2 H+ + phosphatidylserine ditetradecanoyl <=> CO2 + phosphatidylethanolamine ditetradecanoyl  (cytosol)

96. Phospholipase A1 (phosphatidylethanolamine, n-C14:0) (periplasm), EC 3.1.1.32
   H2O + phosphatidylethanolamine ditetradecanoyl => H+ + Myristic acid + 2-Acyl-sn-glycero-3-phosphoethanolamine tetradecanoyl  (cytosol)

97. Lysophospholipase L2 (2-acylglycerophosphoethanolamine, n-C14:0), EC 3.1.1.5
   H2O + 2-Acyl-sn-glycero-3-phosphoethanolamine tetradecanoyl => H+ + Glycerophosphoethanolamine + Myristic acid  (cytosol)

98. CDP-diacylglycerol synthetase (n-C14:1), EC 2.7.7.41
   CTP + 1,2-ditetradec-7-enoyl-sn-glycerol 3-phosphate <=> PPi + CDP-1,2-ditetradec-7-enoylglycerol  (cytosol)

99. Phosphatidylserine syntase (n-C14:1), EC 2.7.8.8
   L-Serine + CDP-1,2-ditetradec-7-enoylglycerol => CMP + H+ + phosphatidylserine ditetradec-7-enoyl  (cytosol)

100. Phosphatidylserine decarboxylase (n-C14:1), EC 4.1.1.65
   2 H+ + phosphatidylserine ditetradec-7-enoyl <=> CO2 + phosphatidylethanolamine ditetradec-7-enoyl  (cytosol)

101. Phospholipase A1 (phosphatidylethanolamine, n-C14:1) (periplasm), EC 3.1.1.32
   H2O + phosphatidylethanolamine ditetradec-7-enoyl => H+ + tetradecenoate + 2-Acyl-sn-glycero-3-phosphoethanolamine tetradec-7-enoyl  (cytosol)

102. fatty-acid-CoA ligase (tetradecenoate transport via vectoral Co-A coupling), EC 6.2.1.3
   ATP + CoA + H+ + tetradecenoate => PPi + AMP + Tetradecenoyl-CoA  (cytosol)

103. Lysophospholipase L2 (2-acylglycerophosphoethanolamine, n-C14:1), EC 3.1.1.5
   H2O + 2-Acyl-sn-glycero-3-phosphoethanolamine tetradec-7-enoyl => H+ + Glycerophosphoethanolamine + tetradecenoate  (cytosol)

104. CDP-diacylglycerol synthetase (n-C16:0), EC 2.7.7.41
   CTP + 1,2-dihexadecanoyl-sn-glycerol 3-phosphate <=> PPi + CDP-1,2-dihexadecanoylglycerol  (cytosol)

105. Phosphatidylserine syntase (n-C16:0), EC 2.7.8.8
   L-Serine + CDP-1,2-dihexadecanoylglycerol => CMP + H+ + phosphatidylserine dihexadecanoyl  (cytosol)

106. Phosphatidylserine decarboxylase (n-C16:0), EC 4.1.1.65
   2 H+ + phosphatidylserine dihexadecanoyl <=> CO2 + phosphatidylethanolamine dihexadecanoyl  (cytosol)

107. Phospholipase A1 (phosphatidylethanolamine, n-C16:0) (periplasm), EC 3.1.1.32
   H2O + phosphatidylethanolamine dihexadecanoyl => H+ + Palmitate + 2-Acyl-sn-glycero-3-phosphoethanolamine (n-C16:0)  (cytosol)

108. Lysophospholipase L2 (2-acylglycerophosphoethanolamine, n-C16:0), EC 3.1.1.5
   H2O + 2-Acyl-sn-glycero-3-phosphoethanolamine (n-C16:0) => H+ + Palmitate + Glycerophosphoethanolamine  (cytosol)

109. CDP-diacylglycerol synthetase (n-C16:1), EC 2.7.7.41
   CTP + 1,2-dihexadec-9-enoyl-sn-glycerol 3-phosphate <=> PPi + CDP-1,2-dihexadec-9-enoylglycerol  (cytosol)

110. Phosphatidylserine syntase (n-C16:1), EC 2.7.8.8
   L-Serine + CDP-1,2-dihexadec-9-enoylglycerol => CMP + H+ + phosphatidylserine dihexadec-9-enoyl  (cytosol)

111. Phosphatidylserine decarboxylase (n-C16:1), EC 4.1.1.65
   2 H+ + phosphatidylserine dihexadec-9-enoyl <=> CO2 + phosphatidylethanolamine dihexadec-9enoyl  (cytosol)

112. cyclopropane fatty acid synthase (Phosphatidylethanolamine, n-C16:0), EC 2.1.1.79
   2 S-Adenosyl-L-methionine + phosphatidylethanolamine dihexadec-9enoyl => 2 S-Adenosyl-homocysteine + 3 H+ + cyclopropane phosphatidylethanolamine dihexadec-9,10-cyclo-anoyl  (cytosol)

113. Phospholipase A1 (phosphatidylethanolamine, n-C16:1) (periplasm), EC 3.1.1.32
   H2O + phosphatidylethanolamine dihexadec-9enoyl => H+ + hexadecenoate + 2-Acyl-sn-glycero-3-phosphoethanolamine hexadec-9-enoyl  (cytosol)

114. fatty-acid-CoA ligase (hexadecenoate transport via vectoral Co-A coupling), EC 6.2.1.3
   ATP + CoA + H+ + hexadecenoate => PPi + AMP + Hexadecenoyl-CoA  (cytosol)

115. Lysophospholipase L2 (2-acylglycerophosphoethanolamine, n-C16:1), EC 3.1.1.5
   H2O + 2-Acyl-sn-glycero-3-phosphoethanolamine hexadec-9-enoyl => H+ + Glycerophosphoethanolamine + hexadecenoate  (cytosol)

116. CDP-diacylglycerol synthetase (n-C18:0), EC 2.7.7.41
   CTP + 1,2-dioctadecanoyl-sn-glycerol 3-phosphate <=> PPi + CDP-1,2-dioctadecanoylglycerol  (cytosol)

117. Phosphatidylserine syntase (n-C18:0), EC 2.7.8.8
   L-Serine + CDP-1,2-dioctadecanoylglycerol => CMP + H+ + phosphatidylserine dioctadecanoyl  (cytosol)

118. Phosphatidylserine decarboxylase (n-C18:0), EC 4.1.1.65
   2 H+ + phosphatidylserine dioctadecanoyl <=> CO2 + phosphatidylethanolamine dioctadecanoyl  (cytosol)

119. Phospholipase A1 (phosphatidylethanolamine, n-C18:0) (periplasm), EC 3.1.1.32
   H2O + phosphatidylethanolamine dioctadecanoyl => H+ + ocdca + 2-Acyl-sn-glycero-3-phosphoethanolamine (n-C18:0)  (cytosol)

120. fatty-acid-CoA ligase (octadecanoate transport via vectoral Co-A coupling), EC 6.2.1.3
   ATP + CoA + H+ + ocdca => PPi + AMP + strcoa  (cytosol)

121. G3POA_BS, EC 2.3.1.15
   Glycerol-3-phosphate + 0.1 Palmitoyl-CoA + 0.03 strcoa + 0.03 Myristoyl-CoA + 0.07 fa11coa + 0.17 fa12coa + 0.01 fa1coa + 0.2 fa3coa + 0.34 fa4coa + 0.05 fa6coa <=> CoA + 0.01 1ag3p_BS  (cytosol)

122. glycerol-3-phosphate O-acyltransferase, EC 2.3.1.15
   Glycerol-3-phosphate + 0.1 Palmitoyl-CoA + 0.03 strcoa + 0.03 Myristoyl-CoA + 0.07 Iso-C17:0 CoA + 0.17 Anteiso-C17:0 CoA + 0.01 Iso-C14:0 CoA + 0.2 Iso-C15:0 CoA + 0.34 Anteiso-C15:0 CoA + 0.05 Iso-C16:0 CoA <=> CoA + 0.01 1ag3p_BS  (cytosol)

123. stearoyl-1-acylglycerol-3-phosphate O-acyltransferase, EC 2.3.1.51
   strcoa + 1-octadecanoyl-sn-glycerol 3-phosphate => CoA + 1,2-dioctadecanoyl-sn-glycerol 3-phosphate  (cytosol)

124. Phospholipase A1 (phosphatidate, n-C18:0) (periplasm), EC 3.1.1.32
   H2O + 1,2-dioctadecanoyl-sn-glycerol 3-phosphate => H+ + ocdca + 2-octadecanoyl-sn-glycerol 3-phosphate  (cytosol)

125. Lysophospholipase L2 (2-acylglycerophosphotidate, n-C18:0), EC 3.1.1.5
   H2O + 2-octadecanoyl-sn-glycerol 3-phosphate => H+ + Glycerol-3-phosphate + ocdca  (cytosol)

126. glycerol-3-phosphate acyltransferase (C12:0), EC 2.3.1.15
   Glycerol-3-phosphate + Dodecanoyl-ACP => ACP + 1-dodecanoyl-sn-glycerol 3-phosphate  (cytosol)

127. tetradecanoyl-ACP:[acyl-carrier-protein] transferase, EC 2.3.1.1
   CoA + Myristoyl-ACP <=> Myristoyl-CoA + ACP  (cytosol)

128. myristoyl-glycerol-3-phosphate O-acyltransferase, EC 2.3.1.15
   Glycerol-3-phosphate + Myristoyl-CoA => CoA + 1-tetradecanoyl-sn-glycerol 3-phosphate  (cytosol)

129. 1-tetradecanoyl-sn-glycerol 3-phosphate O-acyltransferase (n-C14:0), EC 2.3.1.51
   Myristoyl-ACP + 1-tetradecanoyl-sn-glycerol 3-phosphate => ACP + 1,2-ditetradecanoyl-sn-glycerol 3-phosphate  (cytosol)

130. 1-tetradec-7-enoyl-sn-glycerol 3-phosphate O-acyltransferase (n-C14:1), EC 2.3.1.51
   Tetradecenoyl-ACP + 1-tetradec-7-enoyl-sn-glycerol 3-phosphate <=> ACP + 1,2-ditetradec-7-enoyl-sn-glycerol 3-phosphate  (cytosol)

131. 1-octadec-7-enoyl-sn-glycerol 3-phosphate O-acyltransferase (n-C18:1), EC 2.3.1.51
   Octadecenoyl-ACP + 1-octadec-11-enoyl-sn-glycerol 3-phosphate <=> ACP + 1,2-dioctadec-11-enoyl-sn-glycerol 3-phosphate  (cytosol)

132. glycerol-3-phosphate acyltransferase (C14:1), EC 2.3.1.15
   Glycerol-3-phosphate + Tetradecenoyl-ACP <=> ACP + 1-tetradec-7-enoyl-sn-glycerol 3-phosphate  (cytosol)

133. glycerol-3-phosphate acyltransferase (C18:1), EC 2.3.1.15
   Glycerol-3-phosphate + Octadecenoyl-ACP <=> ACP + 1-octadec-11-enoyl-sn-glycerol 3-phosphate  (cytosol)

134. Lysophospholipase L1 (2-acylglycerophosphotidate, n-C18:1) (periplasm), EC 3.1.1.5
   H2O + 1-octadec-11-enoyl-sn-glycerol 3-phosphate => H+ + Glycerol-3-phosphate + octadecenoate  (cytosol)

135. glycerol-3-phosphate acyltransferase (C14:0), EC 2.3.1.15
   Glycerol-3-phosphate + Myristoyl-ACP => ACP + 1-tetradecanoyl-sn-glycerol 3-phosphate  (cytosol)

136. Lysophospholipase L1 (2-acylglycerophosphotidate, n-C14:0) (periplasm), EC 3.1.1.5
   H2O + 1-tetradecanoyl-sn-glycerol 3-phosphate => H+ + Glycerol-3-phosphate + Myristic acid  (cytosol)

137. glycerol-3-phosphate acyltransferase (C16:0), EC 2.3.1.15
   Glycerol-3-phosphate + Palmitoyl-ACP => ACP + 1-hexadecanoyl-sn-glycerol 3-phosphate  (cytosol)

138. 1-hexadecanoyl-sn-glycerol 3-phosphate O-acyltransferase (n-C16:0), EC 2.3.1.51
   Palmitoyl-ACP + 1-hexadecanoyl-sn-glycerol 3-phosphate => ACP + 1,2-dihexadecanoyl-sn-glycerol 3-phosphate  (cytosol)

139. Phospholipase A1 (phosphatidate, n-C16:0) (periplasm), EC 3.1.1.32
   H2O + 1,2-dihexadecanoyl-sn-glycerol 3-phosphate => H+ + Palmitate + 2-hexadecanoyl-sn-glycerol 3-phosphate  (cytosol)

140. Lysophospholipase L2 (2-acylglycerophosphotidate, n-C16:0), EC 3.1.1.5
   H2O + 2-hexadecanoyl-sn-glycerol 3-phosphate => H+ + Glycerol-3-phosphate + Palmitate  (cytosol)

141. glycerol-3-phosphate acyltransferase (C16:1), EC 2.3.1.15
   Glycerol-3-phosphate + Hexadecenoyl-ACP => ACP + 1-hexadec-9-enoyl-sn-glycerol 3-phosphate  (cytosol)

142. 1-hexadec-7-enoyl-sn-glycerol 3-phosphate O-acyltransferase (n-C16:1), EC 2.3.1.51
   Hexadecenoyl-ACP + 1-hexadec-9-enoyl-sn-glycerol 3-phosphate => ACP + 1,2-dihexadec-9-enoyl-sn-glycerol 3-phosphate  (cytosol)

143. Phospholipase A1 (phosphatidate, n-C16:1) (periplasm), EC 3.1.1.32
   H2O + 1,2-dihexadec-9-enoyl-sn-glycerol 3-phosphate => H+ + hexadecenoate + 2-hexadec-9-enoyl-sn-glycerol 3-phosphate  (cytosol)

144. Lysophospholipase L2 (2-acylglycerophosphotidate, n-C16:1), EC 3.1.1.5
   H2O + 2-hexadec-9-enoyl-sn-glycerol 3-phosphate => H+ + Glycerol-3-phosphate + hexadecenoate  (cytosol)

145. glycerol-3-phosphate acyltransferase (C18:0), EC 2.3.1.15
   Glycerol-3-phosphate + Octadecanoyl-ACP => ACP + 1-octadecanoyl-sn-glycerol 3-phosphate  (cytosol)

146. 1-octadecanoyl-sn-glycerol 3-phosphate O-acyltransferase (n-C18:0), EC 2.3.1.51
   Octadecanoyl-ACP + 1-octadecanoyl-sn-glycerol 3-phosphate => ACP + 1,2-dioctadecanoyl-sn-glycerol 3-phosphate  (cytosol)

147. Lysophospholipase L1 (2-acylglycerophosphotidate, n-C18:0) (periplasm), EC 3.1.1.5
   H2O + 1-octadecanoyl-sn-glycerol 3-phosphate => H+ + Glycerol-3-phosphate + ocdca  (cytosol)

148. palmitoyl-glycerol-3-phosphate O-acyltransferase, EC 2.3.1.15
   Glycerol-3-phosphate + Palmitoyl-CoA => CoA + 1-hexadecanoyl-sn-glycerol 3-phosphate  (cytosol)

149. Lysophospholipase L1 (2-acylglycerophosphotidate, n-C16:0) (periplasm), EC 3.1.1.5
   H2O + 1-hexadecanoyl-sn-glycerol 3-phosphate => H+ + Glycerol-3-phosphate + Palmitate  (cytosol)

150. isoheptadecanoyl-glycerol-3-phosphate O-acyltransferase, EC 2.3.1.15
   Glycerol-3-phosphate + fa11coa => CoA + 1-isoheptadecanoyl-sn-glycerol 3-phosphate  (cytosol)

151. isoheptadecanoyl-1-acylglycerol-3-phosphate O-acyltransferase, EC 2.3.1.51
   fa11coa + 1-isoheptadecanoyl-sn-glycerol 3-phosphate => CoA + 1,2-diisoheptadecanoyl-sn-glycerol 3-phosphate  (cytosol)

152. isoheptadecanoyl-phosphatidate cytidylyltransferase, EC 2.7.7.41
   CTP + 1,2-diisoheptadecanoyl-sn-glycerol 3-phosphate <=> PPi + CDP-1,2-diisoheptadecanoylglycerol  (cytosol)

153. isoheptadecanoyl-CDPdiacylglycerol-serine O-phosphatidyltransferase, EC 2.7.8.8
   L-Serine + CDP-1,2-diisoheptadecanoylglycerol => CMP + H+ + Diisoheptadecanoylphosphatidylserine  (cytosol)

154. anteisoheptadecanoyl-glycerol-3-phosphate O-acyltransferase, EC 2.3.1.15
   Glycerol-3-phosphate + fa12coa => CoA + 1-anteisoheptadecanoyl-sn-glycerol 3-phosphate  (cytosol)

155. anteisoheptadecanoyl-1-acylglycerol-3-phosphate O-acyltransferase, EC 2.3.1.51
   fa12coa + 1-anteisoheptadecanoyl-sn-glycerol 3-phosphate => CoA + 1,2-dianteisoheptadecanoyl-sn-glycerol 3-phosphate  (cytosol)

156. anteisoheptadecanoyl-phosphatidate cytidylyltransferase, EC 2.7.7.41
   CTP + 1,2-dianteisoheptadecanoyl-sn-glycerol 3-phosphate <=> PPi + CDP-1,2-dianteisoheptadecanoylglycerol  (cytosol)

157. anteisoheptadecanoyl-CDPdiacylglycerol-serine O-phosphatidyltransferase, EC 2.7.8.8
   L-Serine + CDP-1,2-dianteisoheptadecanoylglycerol => CMP + H+ + Dianteisoheptadecanoylphosphatidylserine  (cytosol)

158. isotetradecanoyl-glycerol-3-phosphate O-acyltransferase, EC 2.3.1.15
   Glycerol-3-phosphate + fa1coa => CoA + 1-isotetradecanoyl-sn-glycerol 3-phosphate  (cytosol)

159. isotetradecanoyl-1-acylglycerol-3-phosphate O-acyltransferase, EC 2.3.1.51
   fa1coa + 1-isotetradecanoyl-sn-glycerol 3-phosphate => CoA + 1,2-diisotetradecanoyl-sn-glycerol 3-phosphate  (cytosol)

160. isotetradecanoyl-phosphatidate cytidylyltransferase, EC 2.7.7.41
   CTP + 1,2-diisotetradecanoyl-sn-glycerol 3-phosphate <=> PPi + CDP-1,2-diisotetradecanoylglycerol  (cytosol)